One subsystem of Model Exported from COBRA Toolbox (emilpaulitz/PCM), a genome-scale metabolic model of an organism or community that the file does not name: 3 reactions and 4 genes.

1. phytyl-diphosphate:2-carboxy-1,4-naphthoquinone phytyltransferase, EC 2.5.1.130
   [PR010401] Phytyl_diphosphate + 2-Carboxy-1,4-naphthoquinone => CO2, carbon dioxide + Diphosphate, Pyrophosphate + 2-Phytyl-1,4-naphthoquinone  (chloroplast)
   Genes: lcl_OU466858.1_prot_CAH2047697.1_2680
   Note: Evidence and GPR from Uniprot or BRENDA

2. NADPH:demethylphylloquinone oxidoreductase, EC 1.6.5.12
   NADPH + H+, proton + 2-Phytyl-1,4-naphthoquinone <=> NADP+ + Demethylphylloquinol  (chloroplast)
   Genes: lcl_OU466862.2_prot_CAH2073469.1_3314

3. S-adenosyl-L-methionine:2-phytyl-1,4-naphthoquinol C-methyltransferase, EC 2.1.1.329
   S-Adenosylmethionine + Demethylphylloquinol <=> Adenosylhomocysteine + H+, proton + Phylloquinol  (chloroplast)
   Genes: TAV2_LOCUS1284 or lcl_OU466857.2_prot_CAH2033715.1_327

Genes: TAV2_LOCUS1284, lcl_OU466857.2_prot_CAH2033715.1_327, lcl_OU466862.2_prot_CAH2073469.1_3314, lcl_OU466858.1_prot_CAH2047697.1_2680

Subsystem: MetaCyc:phylloquinol biosynthesis